Benzoate degradation in Klebsiella pneumoniae UHKPC48
Subsystem of AGORA2 Klebsiella pneumoniae UHKPC48, a genome-scale metabolic model of Klebsiella pneumoniae UHKPC48, version 2.01. It holds 19 reactions and 27 genes.
Reactions are grouped by the subsystem they have in other AGORA2 strains.

reaction | equation | compartment | EC | gene rule | PMID
2-Oxo-2,5-dihydrofuran-5-acetate delta3-delat2-isomerase | Muconolactone <-> 5-Oxo-4,5-dihydrofuran-2-acetate | cytoplasm | 5.3.3.4 | HK51_RS25250 | -
3-oxoadipate enol-lactone hydrolase | 5-Oxo-4,5-dihydrofuran-2-acetate + H2O -> 3-Oxoadipate + H+ | cytoplasm | 3.1.1.24 | HK51_RS25035 | -
4-oxalocrotonate tautomerase | 2-Hydroxymuconate <-> 4-Oxalocrotonate | cytoplasm | 5.3.2.6 | HK51_RS26265 | -
protocatechuate 3,4-dioxygenase | Protocatechuate + O2 -> 3-Carboxy-cis,cis-muconate + 2 H+ | cytoplasm | 1.13.11.3 | HK51_RS03395 or HK51_RS03390 | -
2-Carboxy-2,5-dihydro-5-oxofuran-2-acetate lyase (decyclizing) | 2-Carboxy-2,5-dihydro-5-oxofuran-2-acetate <-> 3-Carboxy-cis,cis-muconate + H+ | cytoplasm | 5.5.1.2 | WP_071532361.1 or HK51_RS25030 | -
benzoate 1,2-dioxygenase | benzoate + H+ + NADH + O2 -> cis-1,2-dihydroxycyclohexa-3,5-diene-1-carboxylate + NAD+ | cytoplasm | 1.14.12.10 | HK51_RS25235 or HK51_RS25240 or WP_004151769.1 | -
1,2-dihydrodihydroxybenzoate dehydrogenase | cis-1,2-dihydroxycyclohexa-3,5-diene-1-carboxylate + NAD+ -> Catechol + CO2 + H+ + NADH | cytoplasm | 1.3.1.25 | HK51_RS25225 or WP_002893888.1 | -
catechol 1,2-dioxygenase | Catechol + O2 -> cis,cis-Muconate + H+ | cytoplasm | 1.13.11.1 | WP_002906469.1 or HK51_RS25245 or WP_002906469.1 or HK51_RS25245 | -
muconate cycloisomerase | cis,cis-Muconate + H+ <-> mucolactone | cytoplasm | 5.5.1.1 | WP_004151233.1 or HK51_RS25255 | -
Benzoate 1,2-dioxygenase, NADP | benzoate + H+ + NADPH + O2 -> cis-1,2-dihydroxycyclohexa-3,5-diene-1-carboxylate + NADP+ | cytoplasm | 1.14.12.10 | HK51_RS25235 or HK51_RS25240 or WP_004151769.1 | -
benzoate 1,2-dioxygenase | H+ + NADH + O2 + Toluate -> cis-1,2-Dihydroxy-4-methylcyclohexa-3,5-diene-1-carboxylate + NAD+ | cytoplasm | - | HK51_RS03065 | -
benzoylformate carboxy-lyase | Benzoylformate + H+ <-> Benzaldehyde + CO2 | cytoplasm | - | HK51_RS08710 or HK51_RS03075 | -
benzoate,NADH:oxygen oxidoreductase (1,2-hydroxylating) | benzoate + H+ + NADH + O2 -> 1,2-Dihydroxycyclohexa-3,5-diene-1-carboxylate + NAD+ | cytoplasm | - | WP_004151769.1 | -
benzoate 1,2-dioxygenase | H+ + m-toluate + NADH + O2 -> 1,6-Dihydroxy-5-methylcyclohexa-2,4-dienecarboxylate + NAD+ | cytoplasm | - | HK51_RS03065 | -
4-Carboxy-2-hydroxymuconate semialdehyde Hydrolase | 4-Carboxy-2-hydroxymuconate semialdehyde + H2O <-> 4-Carboxy-2-oxo-4-pentenoate + Formate + H+ | cytoplasm | - | HK51_RS07345 | -
4-carboxymuconolactone decarboxylase | 2-Carboxy-2,5-dihydro-5-oxofuran-2-acetate + H+ -> 5-Oxo-4,5-dihydrofuran-2-acetate + CO2 | cytoplasm | 4.1.1.44 | HK51_RS06760 or HK51_RS18795 or HK51_RS25040 or WP_002916291.1 or WP_004143067.1 or WP_002882947.1 or HK51_RS24210 | -
catechol:oxygen 1,2-oxidoreductase | 3-Chlorocatechol + O2 <-> 2-Chloro-cis,cis-muconate + 2 H+ | cytoplasm | - | HK51_RS25245 or WP_002906469.1 | -
catechol:oxygen 1,2-oxidoreductase | O2 + 3,4,6-Trichlorocatechol <-> 2 H+ + 2,3,5-Trichloro-cis,cis-muconate | cytoplasm | - | WP_002906469.1 or HK51_RS25245 | -
catechol 1,2-dioxygenase | 4-Chlorocatechol + O2 <-> 3-Chloro-cis,cis-muconate + 2 H+ | cytoplasm | - | WP_002906469.1 or HK51_RS25245 | -

Genes: HK51_RS25250, HK51_RS26265, HK51_RS03395, HK51_RS03390, HK51_RS25235, HK51_RS25240, WP_004151769.1, HK51_RS25225, WP_002893888.1, HK51_RS03065, HK51_RS08710, HK51_RS03075, WP_002906469.1, HK51_RS25245, HK51_RS07345, HK51_RS06760, HK51_RS18795, HK51_RS25040, WP_002916291.1, WP_004143067.1, WP_002882947.1, HK51_RS24210, WP_004151233.1, HK51_RS25255, HK51_RS25035, WP_071532361.1, HK51_RS25030